Cyanoamino acid metabolism in Arabidopsis thaliana
Subsystem of AraGEM2010_copy (LucianaMartins26/DielModels), a genome-scale metabolic model of Arabidopsis thaliana. It holds 8 reactions and 4 genes.
The model file names no subsystems; reactions are grouped by the subsystem or pathway that their identifiers have in BiGG, VMH, KEGG or MetaCyc, so a group may be only a fragment of its pathway.

1. gamma-glutamyltranspeptidase family protein (R03970_c_Day)
   3-Cyano-L-alanine + L-Glutamate_c → H2O_c + gamma-Glutamyl-beta-cyanoalanine  (c_Day)
   Genes: GGT1 [AT4G39640]

2. nitrilase 2 (NIT2) (R01887_c_Day)
   2 H2O_c + gamma-Amino-gamma-cyanobutanoate → Glutamate + NH3_c  (c_Day)
   Genes: NIT2 [AT3G44300] or NIT3 [AT3G44320] or NIT4 [AT5G22300]

3. gamma-glutamyltranspeptidase family protein (R03971_c_Day)
   3-Cyano-L-alanine + Glutamate → CO2_c + H2O_c + gamma-Glutamyl-beta-aminopropiononitrile  (c_Day)
   Genes: GGT1 [AT4G39640]

4. nitrilase 2 (NIT2) (R03542_c_Day)
   2 H2O_c + alpha-Aminopropiononitrile → Alanine + NH3_c  (c_Day)
   Genes: NIT2 [AT3G44300] or NIT3 [AT3G44320] or NIT4 [AT5G22300]

5. gamma-glutamyltranspeptidase family protein (R03970_c_Night)
   3-Cyano-L-alanine + L-Glutamate_c → H2O_c + gamma-Glutamyl-beta-cyanoalanine  (c_Night)
   Genes: GGT1 [AT4G39640]

6. nitrilase 2 (NIT2) (R01887_c_Night)
   2 H2O_c + gamma-Amino-gamma-cyanobutanoate → Glutamate + NH3_c  (c_Night)
   Genes: NIT2 [AT3G44300] or NIT3 [AT3G44320] or NIT4 [AT5G22300]

7. gamma-glutamyltranspeptidase family protein (R03971_c_Night)
   3-Cyano-L-alanine + Glutamate → CO2_c + H2O_c + gamma-Glutamyl-beta-aminopropiononitrile  (c_Night)
   Genes: GGT1 [AT4G39640]

8. nitrilase 2 (NIT2) (R03542_c_Night)
   2 H2O_c + alpha-Aminopropiononitrile → Alanine + NH3_c  (c_Night)
   Genes: NIT2 [AT3G44300] or NIT3 [AT3G44320] or NIT4 [AT5G22300]